One subsystem of Path2Models BMID000000141256, a genome-scale metabolic model of Burkholderia sp. CCGE1001: 26 reactions and 72 genes.
The model assigns no subsystems; reactions are grouped by the KEGG pathway of their KEGG reaction, so a group may be only a fragment of its pathway. Arrows are two-way because the pipeline did not curate directions.

- H2O + crotonoyl-CoA(4-) ⇌ (S)-3-hydroxybutanoyl-CoA(4-) in the intracellular. (S)-3-Hydroxybutanoyl-CoA hydro-lyase (EC 4.2.1.-, 4.2.1.116, 4.2.1.17, 4.2.1.55), encoded by BC1001_0212 or BC1001_0492 or BC1001_3124 or MetaCyc_GI28_3823_MONOMER or MetaCyc_GI28_3853_MONOMER or MetaCyc_GI28_3888_MONOMER or MetaCyc_GI28_3889_MONOMER or MetaCyc_GI28_3985_MONOMER or MetaCyc_GI28_4061_MONOMER or MetaCyc_GI28_4699_MONOMER or MetaCyc_GI28_4734_MONOMER or MetaCyc_GI28_215_MONOMER or MetaCyc_GI28_382_MONOMER or MetaCyc_GI28_497_MONOMER or MetaCyc_GI28_1120_MONOMER or MetaCyc_GI28_1336_MONOMER or MetaCyc_GI28_1907_MONOMER or MetaCyc_GI28_2155_MONOMER or MetaCyc_GI28_2662_MONOMER or MetaCyc_GI28_3181_MONOMER. KEGG R03026.
- H(+) + NADH(2-) + acetoacetyl-CoA(4-) ⇌ (S)-3-hydroxybutanoyl-CoA(4-) + NAD(+) in the intracellular. (S)-3-Hydroxybutanoyl-CoA:NAD+ oxidoreductase (EC 1.1.1.157, 1.1.1.211, 1.1.1.35), encoded by BC1001_0376 or BC1001_1687 or BC1001_2403 or BC1001_5941 or BC1001_1112 or BC1001_4157 or BC1001_4848. KEGG R01975.
- CoA + 2-oxoadipate(2-) + NAD(+) ⇌ NADH(2-) + CO(2) + glutaryl-CoA(5-) in the intracellular. 2-oxoadipate dehydrogenase complex (EC 1.2.1.52, 1.2.4.2, 1.8.1.4, 2.3.1.61), encoded by BC1001_1390 or BC1001_4352. KEGG R01933.
- CO(2) + crotonoyl-CoA(4-) + a reduced electron-transfer flavoprotein ⇌ Electron-transferring flavoprotein + glutaryl-CoA(5-) in the intracellular. Glutaryl-CoA:(acceptor) 2,3-oxidoreductase (decarboxylating) (EC 1.3.8.6, 1.3.99.7), encoded by BC1001_0486. KEGG R02488.
- 2 H(+) + cis,cis-2-amino-3-(3-oxoprop-1-enyl)but-2-enedioate ⇌ CO(2) + 2-aminomuconic 6-semialdehyde in the intracellular. 2-Amino-3-carboxymuconate semialdehyde carboxy-lyase (EC 4.1.1.45), encoded by BC1001_3828 or MetaCyc_GI28_3896_MONOMER. KEGG R04323.
- H2O + 2-aminomuconic 6-semialdehyde + NAD(+) ⇌ 2 H(+) + NADH(2-) + 2-Aminomuconate in the intracellular. 2-Aminomuconate semialdehyde:NAD+ 6-oxidoreductase (EC 1.2.1.32), encoded by BC1001_3834 or MetaCyc_GI28_3902_MONOMER. KEGG R03889.
- H(+) + H2O + 2-Aminomuconate ⇌ H(+) + NH4(+) + (3E)-2-oxohex-3-enedioate in the intracellular. 2-aminomuconate aminohydrolase (EC 3.5.99.5), encoded by BC1001_3830 or MetaCyc_GI28_3898_MONOMER. KEGG R03887.
- H2O + indole-3-acetamide ⇌ NH4(+) + indole-3-acetate in the intracellular. Indole-3-acetamide amidohydrolase (EC 3.5.1.4), encoded by BC1001_0119 or MetaCyc_GI28_3949_MONOMER or MetaCyc_GI28_4238_MONOMER or MetaCyc_GI28_6114_MONOMER or MetaCyc_GI28_121_MONOMER or MetaCyc_GI28_2053_MONOMER or MetaCyc_GI28_2710_MONOMER. KEGG R03096.
- H2O + indole-3-acetaldehyde + NAD(+) ⇌ 2 H(+) + NADH(2-) + indole-3-acetate in the intracellular. Indole-3-acetaldehyde:NAD+ oxidoreductase (EC 1.2.1.3), encoded by BC1001_0030 or BC1001_0591 or BC1001_0859 or BC1001_3584 or BC1001_4398 or BC1001_5034 or BC1001_5143 or BC1001_5245 or BC1001_5790. KEGG R02678.
- H(+) + indole-3-acetonitrile + 2 H2O ⇌ H(+) + NH4(+) + indole-3-acetate in the intracellular. 3-Indoleacetonitrile aminohydrolase (EC 3.5.5.1), encoded by BC1001_0441 or MetaCyc_GI28_4253_MONOMER or MetaCyc_GI28_6109_MONOMER or MetaCyc_GI28_445_MONOMER or MetaCyc_GI28_2010_MONOMER. KEGG R03093.
- 2 H(+) + NADH(2-) + (5-hydroxyindol-3-yl)acetate ⇌ (5-hydroxyindol-3-yl)acetaldehyde + H2O + NAD(+) in the intracellular. 5-Hydroxyindoleacetaldehyde:NAD+ oxidoreductase (EC 1.2.1.3), encoded by BC1001_0030 or BC1001_0591 or BC1001_0859 or BC1001_3584 or BC1001_4398 or BC1001_5034 or BC1001_5143 or BC1001_5245 or BC1001_5790. KEGG R04903.
- H(+) + (5-hydroxyindol-3-yl)acetate + hydrogen peroxide ⇌ (5-hydroxyindol-3-yl)acetaldehyde + H2O + dioxygen in the intracellular. 5-hydroxyindoleacetaldehyde:oxygen oxidoreductase (EC 1.2.3.1), encoded by BC1001_0030 or BC1001_0591 or BC1001_0859 or BC1001_3584 or BC1001_4398 or BC1001_5034 or BC1001_5143 or BC1001_5245 or BC1001_5790. KEGG R04904.
- 2 H(+) + 2 hydrogen peroxide + 2 superoxide + Cinnavalininate ⇌ 2 3-hydroxyanthranilate + 4 dioxygen in the intracellular. R02670 (EC 1.11.1.21, 1.11.1.6), encoded by BC1001_0425. KEGG R02670.
- H(+) + cis,cis-2-amino-3-(3-oxoprop-1-enyl)but-2-enedioate ⇌ 3-hydroxyanthranilate + dioxygen in the intracellular. 3-Hydroxyanthranilate:oxygen 3,4-oxidoreductase (decyclizing) (EC 1.13.11.6), encoded by BC1001_3829 or MetaCyc_GI28_3897_MONOMER. KEGG R02665.
- H2O + 3-hydroxy-L-kynurenine zwitterion ⇌ H(+) + L-alanine zwitterion + 3-hydroxyanthranilate in the intracellular. 3-Hydroxy-L-kynurenine hydrolase (EC 3.7.1.3), encoded by BC1001_2077 or BC1001_2879 or MetaCyc_GI28_2100_MONOMER or MetaCyc_GI28_2928_MONOMER. KEGG R02668.
- H(+) + N-formylanthranilate + L-alanine zwitterion ⇌ N-formyl-L-kynurenine zwitterion + H2O in the intracellular. Formylkynurenine hydrolase (EC 3.7.1.3), encoded by BC1001_2077 or BC1001_2879. KEGG R03936.
- H(+) + L-kynurenine zwitterion + formate ⇌ N-formyl-L-kynurenine zwitterion + H2O in the intracellular. N-Formyl-L-kynurenine amidohydrolase (EC 3.5.1.9), encoded by BC1001_2878. KEGG R01959.
- dioxygen + L-tryptophan zwitterion ⇌ N-formyl-L-kynurenine zwitterion in the intracellular. L-tryptophan:oxygen 2,3-oxidoreductase (decyclizing) (EC 1.13.11.11, 1.13.11.52), encoded by BC1001_2880. KEGG R00678.
- H2O + L-kynurenine zwitterion ⇌ H(+) + anthranilate + L-alanine zwitterion in the intracellular. L-Kynurenine hydrolase (EC 3.7.1.3), encoded by BC1001_2077 or BC1001_2879 or MetaCyc_GI28_2100_MONOMER or MetaCyc_GI28_2928_MONOMER. KEGG R00987.
- H2O + N-formylanthranilate ⇌ H(+) + anthranilate + formate in the intracellular. N-Formylanthranilate amidohydrolase (EC 3.5.1.9), encoded by BC1001_2878. KEGG R00988.
- H2O + 5-hydroxy-N-formylkynurenine ⇌ H(+) + 5-hydroxy-L-kynurenine + formate in the intracellular. Aryl-formylamine amidohydrolase (EC 3.5.1.9), encoded by BC1001_2878. KEGG R04911.
- dioxygen + L-tryptophan zwitterion ⇌ CO(2) + H2O + indole-3-acetamide in the intracellular. L-tryptophan:oxygen 2-oxidoreductase (decarboxylating) (EC 1.13.12.3), encoded by MetaCyc_GI28_6108_MONOMER. KEGG R00679.
- indole-3-acetamide ⇌ indole-3-acetonitrile + H2O in the intracellular. Indole-3-acetamide hydro-lyase (EC 4.2.1.84), no gene assigned. KEGG R04020.
- H2O + NADP(+) + 3-hydroxy-L-kynurenine zwitterion ⇌ H(+) + L-kynurenine zwitterion + dioxygen + NADPH in the intracellular. L-Kynurenine,NADPH:oxygen oxidoreductase (3-hydroxylating) (EC 1.14.13.9), no gene assigned. KEGG R01960.
- CoA + acetoacetyl-CoA(4-) ⇌ 2 acetyl-CoA(4-) in the intracellular. Acetyl-CoA:acetyl-CoA C-acetyltransferase (EC 2.3.1.16, 2.3.1.9), encoded by BC1001_0191 or BC1001_1423 or BC1001_1686 or BC1001_1741 or BC1001_1791. KEGG R00238.
- H2O + quinolinate(2-) ⇌ cis,cis-2-amino-3-(3-oxoprop-1-enyl)but-2-enedioate in the intracellular. R04293, no gene assigned. KEGG R04293.

Subsystem: Tryptophan metabolism